Pathway: Caprolactam degradation - Dickeya fangzhongdai ND14b
KEGG pathway ced00930
Organism: Dickeya fangzhongdai ND14b (Prokaryotes > Bacteria > Enterobacteria > Dickeya)
Projected from a reference pathway through KEGG orthologs, so not all of it need apply to this organism.
Class: Metabolism > Xenobiotics biodegradation and metabolism

Reactions
  5-Carboxy-2-pentenoyl-CoA => (3S)-3-Hydroxyadipyl-CoA. 5-Carboxy-2-pentenoyl-CoA + H2O <=> (3S)-3-Hydroxyadipyl-CoA (R06942, EC 4.2.1.17). Catalysed by 3-hydroxyacyl-CoA dehydrogenase / enoyl-CoA hydratase / 3-hydroxybutyryl-CoA epimerase: fadJ (LH89_19510); 3-hydroxyacyl-CoA dehydrogenase / enoyl-CoA hydratase / 3-hydroxybutyryl-CoA epimerase / enoyl-CoA isomerase: fadB (LH89_11200).
  (3S)-3-Hydroxyadipyl-CoA => 3-Oxoadipyl-CoA. (3S)-3-Hydroxyadipyl-CoA + NAD+ <=> 3-Oxoadipyl-CoA + NADH + H+ (R06941, EC 1.1.1.35). Catalysed by 3-hydroxyacyl-CoA dehydrogenase / enoyl-CoA hydratase / 3-hydroxybutyryl-CoA epimerase: fadJ; 3-hydroxyacyl-CoA dehydrogenase / enoyl-CoA hydratase / 3-hydroxybutyryl-CoA epimerase / enoyl-CoA isomerase: fadB.

Compounds on the reference map, across all species
Cyclohexanone; Cyclohexylamine; Cyclohexanol; 2-Hydroxycyclohexan-1-one; N-(6-Aminohexanoyl)-6-aminohexanoate; epsilon-Caprolactone; 3-Oxoadipyl-CoA; 6-Aminohexanoate; Cyclohexylsulfamate; 6-Hydroxyhexan-6-olide; trans-1,2-Cyclohexanediol; 1,8-Diazacyclotetradecane-2,9-dione; Adipate semialdehyde; 6-Hydroxyhexanoic acid; Adipate; Cyclohexane-1,2-dione; epsilon-Caprolactam; Cyclohexane; N-Cyclohexylformamide; Cyclohexyl isocyanide; cis-1,2-Cyclohexanediol; Adipyl-CoA; 5-Carboxy-2-pentenoyl-CoA; (3S)-3-Hydroxyadipyl-CoA; [N-(6-Aminohexanoyl)]n; 6-Aminohexanoate cyclic oligomer

Related pathways
  Benzoate degradation
